SRR9222409.asm1 (Gibbons-Lab/2021_microbiome_course_data): Nucleotides
Organism: an organism or community that the file does not name
7 reactions and 6 genes.
The model file names no subsystems; reactions are grouped by the subsystem or pathway that their identifiers have in BiGG, VMH, KEGG or MetaCyc, so a group may be only a fragment of its pathway.

1. Adenylate kinase (d form) (ADKd)
   DAMP + DATP <-> 2 DADP  (cytosol)
   Genes: k141_42_59

2. ADPglucose diphosphatase (ADPGLC), EC 3.6.1.13, 3.6.1.21, 3.6.1.9
   ADPglucose + H2O -> AMP + D-Glucose 1-phosphate + 2 H+  (cytosol)

3. 3'-Phospho-5'-adenylyl sulfate 3'-phosphohydrolase (BPNT2), EC 3.1.3.7
   H2O + 3'-Phosphoadenylyl sulfate -> Adenosine 5'-phosphosulfate + Phosphate  (cytosol)
   Genes: k141_15_46

4. Adenylate kinase (CPK1)
   CMP + CTP <-> 2 CDP  (cytosol)
   Genes: k141_42_59

5. Adenylate kinase (CYTK2_1)
   CTP + DCMP <-> CDP + DCDP  (cytosol)
   Genes: k141_42_59

6. Nucleoside-diphosphatase (dUDP) (NDP8), EC 3.6.1.23
   DUDP + H2O -> DUMP + H+ + Phosphate  (cytosol)
   Genes: k141_82_98

7. Sulfate adenylyltransferase (SADT), EC 2.7.7.4
   ATP + H+ + Sulfate -> Adenosine 5'-phosphosulfate + Diphosphate  (cytosol)
   Genes: k141_15_44 or (k141_15_42 and k141_15_43)

Genes: k141_42_59, k141_15_46, k141_82_98, k141_15_44, k141_15_42, k141_15_43